One subsystem of AGORA2 Helicobacter pylori R038b, a genome-scale metabolic model of Helicobacter pylori R038b, version 2.01: 4 reactions and 1 gene.
Reactions are grouped by the subsystem they have in other AGORA2 strains.

1. GD1b synthase
   CMP-N-acetyl-beta-neuraminate(2-) + ganglioside GM1 <=> CMP + GD1b + H+  (cytoplasm)
   Genes: OUM_RS07670

2. GD2 synthase
   N-Acetyl-D-galactosaminyl-1,4-beta-N-acetylneuraminyl-2,3-alpha-D- galactosyl-1,4-beta-D-glucosylceramide + CMP-N-acetyl-beta-neuraminate(2-) <=> CMP + GD2 + H+  (cytoplasm)
   Genes: OUM_RS07670

3. GQ1 synthase
   CMP-N-acetyl-beta-neuraminate(2-) + GT1a <=> CMP + GQ1 + H+  (cytoplasm)
   Genes: OUM_RS07670

4. GT1b synthase
   CMP-N-acetyl-beta-neuraminate(2-) + N-acetylneuraminosyl-D-galactosyl-N-acetyl-D-galactosaminyl-(N-acetylneuraminosyl)-D-galactosyl-D-glucosylceramide dianion <=> CMP + GT1b + H+  (cytoplasm)
   Genes: OUM_RS07670

Subsystem: O-glycan degradation